1261058.4 (emmamglass/bacterialvaginosis_interactions), a genome-scale metabolic model of Gardnerella vaginalis JCP7276: subsystems with one or two reactions
The model file names no subsystems; reactions are grouped by the subsystem or pathway that their identifiers have in BiGG, VMH, KEGG or MetaCyc, so a group may be only a fragment of its pathway.
The model names genes by KEGG entries, such as gvh:HMPREF9231_0222. These are probably homologs, not this organism's own genes.

Histidine metabolism
- imidazole acetol-phosphate + L-Glutamate ⇌ L-histidinol-phosphate + 2-Oxoglutarate in the cytosol. 5-Amino-2-oxopentanoate:2-oxoglutarate aminotransferase (EC 2.6.1.9), encoded by gvh:HMPREF9231_0222.

Synthesis and degradation of ketone bodies
- H2O + Acetyl-CoA + Acetoacetyl-CoA → HMG-CoA + CoA + H+ in the cytosol. Hydroxymethylglutaryl Coa Synthase, Mitochondrial (EC 2.3.3.10, 4.1.3.5), encoded by gvg:HMPREF0421_21109.

Aminoacyl-tRNA biosynthesis
- Glu-tRNA(Gln) + H2O + ATP + L-Glutamine ⇌ Phosphate + Gln-tRNA(Gln) + ADP + L-Glutamate + H+ in the cytosol. Glu-Trna(Gln):L-Glutamine Amido-Ligase(Adp-Forming) (EC 6.3.5.7), encoded by nac:AQV86_03005 or gvg:HMPREF0421_20065 or gvh:HMPREF9231_1346 or gvh:HMPREF9231_1345.
- Asn-tRNA(Asn) + ADP + Phosphate + L-Glutamate + 2 H+ ⇌ Asp-tRNA(Asn) + H2O + ATP + L-Glutamine in the cytosol. Asp-tRNA(Asn):L-glutamine amido-ligase (ADP-forming) (EC 6.3.5.6), encoded by nac:AQV86_03005 or gvg:HMPREF0421_20065 or gvh:HMPREF9231_1346 or gvh:HMPREF9231_1345.

Glycosphingolipid biosynthesis - ganglio series
- GM2 + H2O ⇌ N-Acetyl-beta-D-galactosamine + GM3 in the cytosol. N-Acetyl-D-galactosaminyl-(N-acetylneuraminyl)-D-galactosyl-D- glucosylceramide N-acetylhexosaminohydrolase (EC 3.2.1.52), encoded by vig:BKP57_05100 or air:NCTC12972_01135 or gdj:Gdia_1396 or acel:acsn021_26320.

molybdenum cofactor biosynthesis
- Molybdopterin + ATP ⇌ 5'-O-{[({[(5aR,8R,9aR)-2-amino-4-oxo-6-sulfanyl-7-sulfido-3,5,5a,8,9a,10-hexahydro-4H-pyrano[3,2-g]pteridin-8-yl]methoxy}phosphinato)oxy]phosphinato}adenosine + PPi in the cytosol. ATP:molybdopterin adenylyltransferase (EC 2.7.7.75), encoded by bbay:A4V04_07180.
- Molybdate + H+ + 5'-O-{[({[(5aR,8R,9aR)-2-amino-4-oxo-6-sulfanyl-7-sulfido-3,5,5a,8,9a,10-hexahydro-4H-pyrano[3,2-g]pteridin-8-yl]methoxy}phosphinato)oxy]phosphinato}adenosine ⇌ Mo-molybdopterin + H2O + AMP in the cytosol. Adenylyl-Molybdopterin:Molybdate Molybdate Transferase (Amp-Forming) (EC 2.10.1.1), encoded by iva:Isova_2221 or aai:AARI_04680 or lxl:KDY119_02433.

superpathway of seleno-compound metabolism
- Selenide + O-Acetyl-L-serine ⇌ Selenocysteine + Acetate in the cytosol. O3-Acetyl-L-serine acetate-lyase (adding hydrogen sulfide) (EC 2.5.1.47), encoded by pfla:Pflav_073950 or gvh:HMPREF9231_0553.

D-Alanine metabolism
- L-Alanine ⇌ D-Alanine in the cytosol. ALAR (EC 5.1.1.1), encoded by coa:DR71_1499 or gvg:HMPREF0421_20911 or rrs:RoseRS_2559.
- ATP + 2 D-Alanine → Ala-Ala + ADP + Phosphate + H+ in the cytosol. ALAALAr (EC 6.3.2.4), encoded by gvg:HMPREF0421_20313.

Ascorbate and aldarate metabolism
- L-Ascorbate + Protein N-pros-phosphohistidine ⇌ L-Ascorbate 6-phosphate + Protein histidine in the cytosol. rxn07486 (EC 2.7.1.69), encoded by gvh:HMPREF9231_0676.

Nitrogen metabolism
- Carbamate + ATP ⇌ ADP + Carbamoylphosphate in the cytosol. ATP:carbamate phosphotransferase (EC 2.7.2.2), encoded by gvh:HMPREF9231_0806 or gvg:HMPREF0421_20757 or haxi:HAALTHF_04080n.
- Nitrite + 3 NADH + 4 H+ → NH4OH + H2O + 3 NAD in the cytosol. ammonium-hydroxide:NADP+ oxidoreductase (EC 1.7.1.4), encoded by mah:MEALZ_2286.

lactose degradation II
- 3-Ketolactose + H2O ⇌ 3-Keto-beta-D-galactose + beta-D-Glucose in the cytosol. 3-Ketolactose Hydrolase (EC 3.2.1.23), encoded by gvh:HMPREF9231_1385 or alus:STSP2_02529.

Citrate cycle (TCA cycle)
- Succinate + Q ⇌ Fumarate + QH2 in the cytosol. Complex_II (EC 1.3.5.1), encoded by gvh:HMPREF9231_0611 or gvh:HMPREF9231_0988.
- L-Malate ⇌ H2O + Fumarate in the cytosol. Fumarate Hydratase (EC 4.2.1.2), encoded by ccv:CCV52592_0433.

Biotin metabolism
- BIOT + ATP → Biotinyl-5-AMP + PPi in the cytosol. Biotin:CoA ligase (AMP-forming) (EC 6.2.1.11, 6.3.4.10, 6.3.4.11), encoded by dga:DEGR_01000 or gvh:HMPREF9231_1192.
- Apo-[carboxylase] + Biotinyl-5-AMP ⇌ Holo-[carboxylase] + AMP + 2 H+ in the cytosol. Biotinyl-5'-AMP:apo-[carboxylase] ligase (AMP-forming) (EC 6.3.4.10, 6.3.4.11, 6.3.4.15), encoded by dga:DEGR_01000 or gvh:HMPREF9231_1192.

enterobacterial common antigen biosynthesis
- Undecaprenylphosphate + UDP-N-acetylglucosamine ⇌ Undecaprenyl diphospho N-acetyl-glucosamine + UMP in the cytosol. Udp-N-Acetyl-D-Glucosamine:Undecaprenyl-Phosphate N-Acetyl-D-Glucosamine Phosphotransferase (EC 2.7.8.33), encoded by gvg:HMPREF0421_20944.

Styrene degradation
- Acrylamide + H2O → Acrylate + NH3 in the cytosol. Acrylamidase (EC 3.5.1.4), encoded by vei:Veis_0353 or lagg:B0E33_10030.

Tryptophan metabolism
- Indole-3-acetamide + H2O → Indoleacetate + NH3 in the cytosol. Indole Acetamide Hydrolase (EC 3.5.1.4), encoded by vei:Veis_0353 or lagg:B0E33_10030.
- Serotonin + Acetyl-CoA → N-Acetylserotonin + CoA + H+ in the cytosol. Acetyl-CoA:aralkylamine N-acetyltransferase (EC 2.3.1.87), encoded by sff:FOB90_08355.

Methane metabolism
- Glycerone-phosphate + Glyceraldehyde3-phosphate ⇌ D-fructose-1,6-bisphosphate in the cytosol. Fructose-Bisphosphate Aldolase, Putative (EC 4.1.2.13), encoded by gvh:HMPREF9231_1338.
- Reducedferredoxin + CO2 + 3 H+ ⇌ CO + Oxidizedferredoxin + H2O in the cytosol. carbon-monoxide,water:ferredoxin oxidoreductase (EC 1.2.7.4), encoded by cthm:CFE_0172.

Chloroalkane and chloroalkene degradation
- cis-3-Chloro-2-propene-1-ol + NAD ⇌ cis-3-Chloroallyl aldehyde + NADH + H+ in the cytosol. cis-3-Chloro-2-propene-1-ol:NAD+ oxidoreductase (EC 1.1.1.1), encoded by gvg:HMPREF0421_20841 or gvg:HMPREF0421_21285.

Naphthalene degradation
- (2-Naphthyl)methanol + NAD ⇌ 2-Naphthaldehyde + NADH + H+ in the cytosol. Alcohol:Nad+ Oxidoreductase (EC 1.1.1.1), encoded by gvg:HMPREF0421_20841 or gvg:HMPREF0421_21285.
- 1-Naphthalenemethanol + NAD ⇌ 1-Naphthaldehyde + NADH + H+ in the cytosol. 1-Hydroxymethylnaphthalene:Nad+ Oxidoreductase (EC 1.1.1.1), encoded by gvg:HMPREF0421_20841 or gvg:HMPREF0421_21285.

Fatty Acid Degradation
- 1-Alcohol + NAD ⇌ RCHO + NADH + H+ in the cytosol. primary_alcohol:NAD+ oxidoreductase (EC 1.1.1.1, 1.1.1.71), encoded by gvg:HMPREF0421_20841 or gvg:HMPREF0421_21285.
- 2 Acetyl-CoA ⇌ CoA + Acetoacetyl-CoA in the cytosol. Acetyl-Coa C-Acyltransferase, Putative / 3-Ketoacyl-Coa Thiolase, Putative (EC 2.3.1.9), encoded by gvg:HMPREF0421_21107.

Retinol metabolism
- Retinol + NAD ⇌ Retinal + NADH + H+ in the cytosol. Retinol Dehydrogenase (EC 1.1.1.1, 1.1.1.105), encoded by gvg:HMPREF0421_20841.

Butirosin and neomycin biosynthesis
- NADPH + FMN + H+ ⇌ FMNH2 + NADP in the cytosol. FMN reductase (EC 1.5.1.-, 1.5.1.29, 1.5.1.38), encoded by gvh:HMPREF9231_0112.

Inositol phosphate metabolism
- Inositol 1-phosphate + H2O → L-Inositol + Phosphate in the cytosol. 1D-myo-Inositol 1-phosphate phosphohydrolase (EC 3.1.3.25), encoded by gvg:HMPREF0421_20796.
- Inositol 4-phosphate + H2O → Phosphate + L-Inositol in the cytosol. 1D-myo-Inositol 4-phosphate phosphohydrolase (EC 3.1.3.25), encoded by gvg:HMPREF0421_20796.

Limonene and pinene degradation
- (4S,7R)-4-Isopropenyl-7-methyl-2-oxo-oxepanone + H2O → (3S)-6-Hydroxy-3-isopropenyl-heptanoate + H+ in the cytosol. 4-isopropenyl-7-methyloxepan-2-one lactonohydrolase (EC 3.1.1.83), encoded by lmoi:VV02_08280.

Caprolactam degradation
- 2-Oxepanone + H2O → 6-Hydroxyhexanoate + H+ in the cytosol. epsilon-Caprolactone lactonohydrolase (EC 3.1.1.-, 3.1.1.17), encoded by lmoi:VV02_08280.

Glutathione metabolism
- R-S-Cysteinylglycine + H2O ⇌ R-S-Alanine + Glycine in the cytosol. Cytosol Aminopeptidase (EC 3.4.11.1, 3.4.11.2, 3.4.11.23), encoded by gvg:HMPREF0421_21190.
- Cys-Gly + H2O ⇌ Glycine + L-Cysteine in the cytosol. L-cysteinylglycine dipeptidase (EC 3.4.11.1, 3.4.11.2, 3.4.11.23), encoded by gvg:HMPREF0421_21190.

Sulfur metabolism
- Alkanesulfonate + O2 + FMNH2 ⇌ H2O + FMN + Sulfite + RCHO in the cytosol. alkanesulfonate, reduced-FMN:oxygen oxidoreductase (EC 1.14.14.5), encoded by pam:PANA_1376.

phenazine-1-carboxylate biosynthesis
- L-Glutamine + Chorismate ⇌ 2-amino-2-deoxyisochorismic acid + L-Glutamate in the cytosol. (2S)-2-Amino-4-Deoxychorismate:L-Glutamate Aminotransferase (EC 2.6.1.86), encoded by mste:MSTE_00260.

glycerol degradation V
- Glycerone + Phosphoenolpyruvate → Pyruvate + Glycerone-phosphate in the cytosol. Phosphoenolpyruvate:glycerone phosphotransferase (EC 2.7.1.121), encoded by labt:FIU93_29430.

cyanate degradation
- H+ + H2CO3 ⇌ H2O + CO2 in the cytosol. Carbonic acid hydro-lyase (EC 4.2.1.1), encoded by gvg:HMPREF0421_20156 or cyj:Cyan7822_5776.

Cyanoamino acid metabolism
- H2O + (R)-Prunasin ⇌ Mandelonitrile + ALPHA-D-GLUCOSE in the cytosol. (R)-Prunasin beta-D-glucohydrolase (EC 3.2.1.118), encoded by noa:BKM31_32915.
- (R)-Prunasin + ALPHA-D-GLUCOSE ⇌ (R)-Amygdalin + H2O in the cytosol. amygdalin beta-glucosidase (EC 3.2.1.117), encoded by noa:BKM31_32915.

Phenylpropanoid biosynthesis
- beta-D-Glucosyl-2-coumarinate + H2O ⇌ 2-Coumarinate + beta-D-Glucose in the cytosol. Beta-D-Glucosyl-2-Coumarinate Glucohydrolase (EC 3.2.1.21), encoded by noa:BKM31_32915.

Biosynthesis of ansamycins
- Aminofructose 6-phosphate + ribose-5-phosphate ⇌ Iminoerythrose 4-phosphate + Sedoheptulose7-phosphate in the cytosol. 1-deoxy-1-imino-D-erythrose 4-phosphate synthase (EC 2.2.1.1), encoded by apv:Apar_0129 or gvg:HMPREF0421_20791.

Fatty acid elongation
- Butyryl-CoA + Acetyl-CoA ⇌ 3-Oxohexanoyl-CoA + CoA in the cytosol. Acetyl-Coa C-Acyltransferase, Putative / 3-Ketoacyl-Coa Thiolase, Putative (EC 2.3.1.16, 2.3.1.9), encoded by gvg:HMPREF0421_21107.

base-degraded thiamine salvage
- NH3 + Toxopyrimidine → (4-amino-2-methylpyrimidin-5-yl)methanaminium + H2O + H+ in the cytosol. 4-amino-5-aminomethyl-2-methylpyrimidine aminohydrolase (EC 3.5.99.2), encoded by gvg:HMPREF0421_21010.

Butanoate metabolism
- 4-Oxobutanoate + NADH + H+ ⇌ 4-Hydroxybutanoate + NAD in the cytosol. 4-Hydroxybutanoate:NAD+ oxidoreductase (EC 1.1.1.61, 1.2.1.16), encoded by gvg:HMPREF0421_21009.
- Butanal + NAD + CoA ⇌ NADH + H+ + Butyryl-CoA in the cytosol. butanal dehydrogenase (EC 1.2.1.10, 1.2.1.57, 1.2.1.87), encoded by gvg:HMPREF0421_21285.

Steroid hormone biosynthesis
- Estrone 3-sulfate + H2O → Estrone + Sulfate + H+ in the cytosol. Estrone 3-sulfate sulfohydrolase (EC 3.1.6.1, 3.1.6.2), encoded by vir:X953_15095.

S-methyl-5'-thioadenosine degradation III
- H2O + H+ + 5-Methylthioadenosine ⇌ 5'-Deoxy-5'-methylthioinosine + NH3 in the cytosol. S-Methyl-5'-Thioadenosine Amidohydrolase (EC 3.5.4.31), encoded by ddl:Desdi_2652.

ribose phosphorylation
- Ribose ⇌ beta-D-Ribofuranose in the cytosol. D-Ribose Pyranase (EC 5.-.-.-, 5.4.99.-, 5.4.99.62), encoded by gvg:HMPREF0421_20201.

Chlorocyclohexane and chlorobenzene degradation
- Chloroacetic acid + H2O ⇌ H+ + Cl- + Glycolate in the cytosol. Chloroacetic acid halidohydrolase (EC 3.8.1.2, 3.8.1.3), encoded by gvg:HMPREF0421_20683.

assimilatory sulfate reduction II
- 6 Oxidized-ferredoxins + 3 H2O + H2S ⇌ 6 Reduced-ferredoxins + 6 H+ + Sulfite in the cytosol. SULFITE-REDUCTASE-FERREDOXIN-RXN (EC 1.8.7.1), no gene assigned.

rosmarinic acid biosynthesis I
- NADH-P-OR-NOP + H+ + p-hydroxyphenylpyruvate ⇌ (R)-3-(4-Hydroxyphenyl)lactate + NAD(P)+ in the cytosol. (R)-Aromatic Lactate Dehydrogenase (EC 1.1.1.222, 1.1.1.237), no gene assigned.

hypotaurine degradation
- Pyruvate + Hypotaurine ⇌ 2-sulfinoacetaldehyde + L-Alanine in the cytosol. rxn42436_c (EC 2.6.1.77), no gene assigned.
- 2-sulfinoacetaldehyde + H2O ⇌ Acetaldehyde + Sulfite in the cytosol. rxn44232_c, no gene assigned.

L-methionine biosynthesis IV (archaea)
- 3 H+ + H2S + L-Aspartate4-semialdehyde + 2 Reduced-ferredoxins ⇌ H2O + Homocysteine + 2 Oxidized-ferredoxins in the cytosol. rxn41427_c (EC 2.8.1.m), no gene assigned.

indole-3-acetate degradation
- O2 + 3 H+ + Anthranilate + NADH-P-OR-NOP ⇌ Catechol + CO2 + NH3 + NAD(P)+ in the cytosol. Anthranilate Hydroxylase (EC 1.14.12.1), no gene assigned.

Carotenoid biosynthesis
- 3 FADH2 + 4,4'-Diaponeurosporene → Dehydrosqualene + 3 FAD in the cytosol. 4,4'-Diapophytoene:Fad Oxidoreductase (EC 1.3.8.o), no gene assigned.
- Dehydrosqualene → 4,4'-Diaponeurosporene + 6 H+ in the cytosol. 4,4'-Diapophytoene:Fad Oxidoreductase (EC 1.3.8.2), no gene assigned.

pyoverdine I biosynthesis
- 2 N5-formyl-N5-hydroxy-L-ornithine + L-2,4-Diaminobutyrate + L-Glutamate + L-Lysine + L-Arginine + 2 L-Serine + L-Tyrosine + 2 L-Threonine ⇌ ferribactin + 12 H2O in the cytosol. RXN-11126, no gene assigned.
- 11 ATP + L-Glutamate + L-Lysine + L-Arginine + 2 L-Serine + L-Tyrosine + 2 L-Threonine + L-2,4-Diaminobutyrate + 2 N5-formyl-N5-hydroxy-L-ornithine ⇌ H2O + 11 PPi + 11 AMP + 22 H+ + ferribactin in the cytosol. rxn42091_c, no gene assigned.

pyridoxal 5'-phosphate biosynthesis II
- L-Glutamine + ribose-5-phosphate + Glyceraldehyde3-phosphate → Pyridoxal phosphate + 3 H2O + Phosphate + L-Glutamate + H+ in the cytosol. Pyridoxal 5'-Phosphate Synthase (Glutamine Hydrolyzing) (EC 4.3.3.6), no gene assigned.

L-proline biosynthesis II (from arginine)
- H2O + 2 H+ + Citrulline ⇌ CO2 + NH3 + Ornithine in the cytosol. L-Citrulline N5-carbamoyldihydrolase (EC 3.5.1.20), no gene assigned.

poly(ribitol phosphate) wall teichoic acid biosynthesis I (B. subtilis)
- Undecaprenyl diphospho N-acetyl-glucosamine + UDP-N-acetyl-D-mannosamine ⇌ N-Acetyl-beta-D-mannosaminyl-1,4-N-acetyl-D- glucosaminyldiphosphoundecaprenol + UDP in the cytosol. Udp-N-Acetyl-D-Mannosamine:N-Acetyl-Beta-D-Glucosaminyldiphosphoundecaprenol Beta-1,4-N-Acetylmannosaminyltransferase (EC 2.4.1.187), no gene assigned.

fructoselysine and psicoselysine degradation
- ATP + fructoselysine ⇌ Fructoselysine 6-phosphate + ADP + H+ in the cytosol. rxn11510 (EC 2.7.1.-, 2.7.1.218), no gene assigned.

superpathay of heme b biosynthesis from glutamate
- 3 O2 + ProtoporphyrinogenIX ⇌ 3 H2O2 + Protoporphyrin in the cytosol. HemG (EC 1.3.3.4), no gene assigned.

superpathway of phospholipid biosynthesis I (bacteria)
- Glycerol-3-phosphate + strcoa ⇌ CoA + 1-octadecanoyl-sn-glycerol 3-phosphate in the cytosol. Acyl-Coa:Sn-Glycerol-3-Phosphate 1-O-Acyltransferase (EC 2.3.1.15), no gene assigned.

ajugose biosynthesis I (galactinol-dependent)
- Galactinol + Stachyose ⇌ Verbascose + L-Inositol in the cytosol. RXN-8284 (EC 2.4.1.-), no gene assigned.

nitrogen fixation I (ferredoxin)
- 16 H2O + 16 ATP + N2 + 8 Reduced-ferredoxins ⇌ 16 ADP + 16 Phosphate + 2 NH3 + 6 H+ + H2 + 8 Oxidized-ferredoxins in the cytosol. NITROGENASE-RXN (EC 1.18.6.1), no gene assigned.

superpathway of ergosterol biosynthesis I
- 2 Farnesyldiphosphate + NADH-P-OR-NOP ⇌ 2 PPi + H+ + Supraene + NAD(P)+ in the cytosol. squalene synthase (EC 2.5.1.21), no gene assigned.

hydrogen production I
- NAD + 2 H2 + 2 Oxidized-ferredoxins ⇌ NADH + 3 H+ + 2 Reduced-ferredoxins in the cytosol. bifurcating [FeFe] hydrogenase (EC 1.12.1.4), no gene assigned.

iron reduction and absorption
- 2 Fe2+ [extracellular] ⇌ 2 Fe2+ [cytosol]. RXN-9458.ce, no gene assigned.